1353.8 (emmamglass/PATHGENN): Limonene and pinene degradation
Organism: Enterococcus gallinarum
8 reactions and 6 genes.
The model file names no subsystems; reactions are grouped by the subsystem or pathway that their identifiers have in BiGG, VMH, KEGG or MetaCyc, so a group may be only a fragment of its pathway.
Gene identifiers with a prefix, such as lmoi:VV02_16325, appear to be sequence matches in KEGG and can belong to other species.

reaction | equation | compartment | EC | gene rule | PMID
rxn14136_c: 4-isopropenyl-7-methyloxepan-2-one lactonohydrolase | (4S,7R)-4-Isopropenyl-7-methyl-2-oxo-oxepanone + H2O → (3S)-6-Hydroxy-3-isopropenyl-heptanoate + H+ | cytosol | 3.1.1.83 | lmoi:VV02_16325 or lbr:LVIS_0232 or atn:FM020_16520 | -
rxn16224_c: limonene-1,2-epoxide hydrolase | (1R,2R,4S)-1-methyl-4-(prop-1-en-2-yl)cyclohexane-1,2-diol → (4S)-Limonene-1,2-epoxide + H2O | cytosol | 3.3.2.8 | osg:BST96_01770 | -
rxn04034_c: limonene-1,2-epoxide hydrolase | Limonene-1,2-diol → Limonene oxide + H2O | cytosol | 3.3.2.8 | osg:BST96_01770 | -
rxn02772_c: Perillyl-alcohol:NAD+ oxidoreductase | Perillyl alcohol + NAD ⇌ Perillaldehyde + NADH + H+ | cytosol | 1.1.1.144 | ag:AAC25032 | -
rxn16230_c: limonene,NADPH:oxygen oxidoreductase | (+)-Limonene + NADPH + O2 + H+ → H2O + NADP + Limonene oxide | cytosol | 1.14.13.107 | rha:RHA1_ro09085 | -
rxn16222_c: (S)-limonene,NADH:oxygen oxidoreductase | NADH + O2 + H+ + Limonene → (4S)-Limonene-1,2-epoxide + H2O + NAD | cytosol | 1.14.13.107 | rha:RHA1_ro09085 | -
rxn04264_c: Limonene 1,2-Monooxygenase | NADH + O2 + H+ + (+)-Limonene → H2O + NAD + Limonene oxide | cytosol | 1.14.13.107 | rha:RHA1_ro09085 | -
rxn16226_c: (S)-limonene,NADPH:oxygen oxidoreductase | NADPH + O2 + H+ + Limonene → H2O + NADP + (4S)-Limonene-1,2-epoxide | cytosol | 1.14.13.107 | rha:RHA1_ro09085 | -